Cationic antimicrobial peptide (CAMP) resistance - Legionella pneumophila subsp. pneumophila Lorraine (serogroup 1)
KEGG pathway lpo01503
Organism: Legionella pneumophila subsp. pneumophila Lorraine (serogroup 1) (Prokaryotes > Bacteria > other Gammaproteobacteria > Legionella)
Derived from the reference map by orthology, which does not show that the pathway is active here.
Class: Human Diseases > Drug resistance: antimicrobial

Cationic antimicrobial peptides (CAMPs) play an important role in host defense against microbial infection and are key components of the innate immune response. These are found among all classes of life ranging from prokaryotes to humans. In addition to the natural peptides, thousands of synthetic variants have been produced. CAMPs weaken the integrity of the bacterial inner and outer membranes and subsequently kill bacterial cells. On the other hand, bacteria have developed a number of mechanisms against CAMPs. These resistance mechanisms include decreased affinity to CAMPs by substitution of anionic cell surface constituents with cationic molecules; biosynthesis and crosslinking of cell envelope components; external trapping mechanisms that bind or neutralize the CAMPs by direct secretion of proteins, or the release of CAMPs binding molecules from the host cell surface; membrane efflux pumps; and production of peptidases.

## Interactions and regulation (reference wiring, genes placed by orthology)
* Key: -> activation, -| inhibition, => induced expression, =| repressed expression, --- binding, -+- dissociation, ..> indirect effect, -/- lost interaction, ... state change.
* lasB/proA -| LL-37
* cpxA -> cpxR
* cpxR => amiB; htrA; dsbA; ppiA
* LPO_0802 [acrA] --- LPO_0801 [acrB]
* the complex of LPO_0802 [acrA] + LPO_0801 [acrB] --- tolC/LPO_3248 [tolC]
* lpxA -> KDO2-lipid A

## Genes
* rcp (LPO_0026): Rcp protein, confers resistance to cationic antimicrobial peptides and promotes intracellular infection [K12973; EC 2.3.1.251]
* lasB (LPO_1690): class 4 metalloprotease [K01399; EC 3.4.24.26]
* lasB (LPO_3312): zinc metalloprotease [K01399; EC 3.4.24.26]
* proA (LPO_0533): zinc metalloproteinase precursor [K01399; EC 3.4.24.26]
* cpxA (LPO_1434): Sensor histidine kinase [K07640; EC 2.7.13.3]
* cpxR (LPO_1435): DNA-binding response regulator in two-component regulatory system with CpxA [K07662]
* amiB (LPO_2980): N-acetylmuramoyl-L-alanine amidase [K01448; EC 3.5.1.28]
* htrA (LPO_1314): serine endoprotease (protease Do), membrane-associated [K04771; EC 3.4.21.107]
* dsbA (LPO_0131): thiol:disulfide interchange protein precursor DsbA [K03673; EC 1.8.4.15]
* ppiA (LPO_2052): peptidyl-prolyl cis-trans isomerase A (rotamase A) [K03767; EC 5.2.1.8]
* LPO_0802: Efflux transporter, RND family, MFP subunit [K03585]
* LPO_0801: Putative multidrug efflux transporter [K18138]
* tolC (LPO_0780): putative type I secretion outer membrane efflux TolC protein [K12340]
* LPO_3248: outer membrane efflux protein [K12340]
* lpxA (LPO_3268): UDP-N-acetylglucosamine acetyltransferase [K00677; EC 2.3.1.129]
* lpxA (LPO_0581): UDP-N-acetylglucosamine acetyltransferase [K00677; EC 2.3.1.129]
